Primary bile acid biosynthesis in Lacticaseibacillus rhamnosus
Subsystem of Lactobacillus rhamnosus strain LRB (Tjmoutinho/Lactobacillus), a genome-scale metabolic model of Lacticaseibacillus rhamnosus. It holds 6 reactions and 2 genes.
The model file names no subsystems; reactions are grouped by the subsystem or pathway that their identifiers have in BiGG, VMH, KEGG or MetaCyc, so a group may be only a fragment of its pathway.

- H2O + Taurochenodeoxycholate <=> Taurine + Chenodiol in the cytosol. chenodeoxycholoyltaurine amidohydrolase (EC 3.5.1.24, 3.5.1.74), encoded by 47715_._206_._peg_._757.
- H2O + Taurocholate <=> Taurine + Cholate in the cytosol. Taurocholate amidohydrolase (EC 3.5.1.24), encoded by 47715_._206_._peg_._757.
- H2O + Glycocholate <=> Glycine + Cholate in the cytosol. Glycocholate amidohydrolase (EC 3.5.1.24), encoded by 47715_._206_._peg_._757.
- H2O + Glycochenodeoxycholate <=> Glycine + Chenodiol in the cytosol. Glycochenodeoxycholate amidohydrolase (EC 3.5.1.24), encoded by 47715_._206_._peg_._757.
- Propionyl-CoA + Choloyl-CoA <=> CoA + 3alpha,7alpha,12alpha-Trihydroxy-5beta-24-oxocholestanoyl-CoA in the cytosol. 3alpha,7alpha,12alpha-trihydroxy-5beta-cholanoyl-CoA:propanoyl-CoA C-acyltransferase (EC 2.3.1.176), encoded by 47715_._206_._peg_._2846.
- Propionyl-CoA + Chenodeoxycholoyl-CoA <=> CoA + 3alpha,7alpha-Dihydroxy-5beta-24-oxocholestanoyl-CoA in the cytosol. Propanoyl-CoA:acetyl-CoA C-acyltransferase (EC 2.3.1.176), encoded by 47715_._206_._peg_._2846.